Sulfur relay system - Brucella melitensis NI
KEGG pathway bmw04122
Organism: Brucella melitensis NI (Prokaryotes > Bacteria > Alphaproteobacteria > Brucella)
Derived from the reference map by orthology, which does not show that the pathway is active here.
Class: Genetic Information Processing > Folding, sorting and degradation

Ubiquitin and ubiquitin-like proteins (Ubls) are signalling messengers that control many cellular functions, such as cell proliferation, apoptosis, and DNA repair. It is suggested that Ub-protein modification evolved from prokaryotic sulfurtransfer systems. Molybdenum cofactor (Moco) and thiamin are sulfur-containing cofactors whose biosynthesis includes a key sulfur transfer step that uses unique sulfur carrier proteins, MoaD and ThiS. Ubiquitin, MoaD, and ThiS are all structurally related proteins whose C-termini are activated through adenylation by homologous E1-like enzymes. s2T biosynthesis may share similar chemistry with Moco and thiamin synthesis. In Saccharomyces cerevisiae, Urm1 and Uba4 function as part of a ubl protein conjugation system, though they have sequence homology to bacterial sulfur-transfer enzymes and the ability to function in sulfur transfer.

Interactions and regulation (reference wiring, genes placed by orthology):
- BMNI_I0915 [iscS] activates BMNI_I1028 [TST].
- BMNI_I0915 [iscS] activates BMNI_I1933 [tusA].
- BMNI_I0693 [moaD] binds BMNI_I0004 [moeB].
- BMNI_I0693 [moaD] activates BMNI_I0692 [MOCS2B].
- BMNI_I0915 [iscS] activates BMNI_I0004 [moeB].

Genes:
- BMNI_I0915: Cysteine desulfurase [K04487; EC 2.8.1.7]
- BMNI_I1028: 3-mercaptopyruvate sulfurtransferase [K01011; EC 2.8.1.1, 2.8.1.2]
- BMNI_I1933: SirA family protein [K04085; EC 2.8.1.-]
- BMNI_I1531: tRNA-specific 2-thiouridylase MnmA [K00566; EC 2.8.1.13]
- BMNI_I0692: molybdopterin (MPT) converting factor, subunit 2 [K03635; EC 2.8.1.12]
- BMNI_I0939: molybdenum cofactor biosynthesis protein A [K03639; EC 4.1.99.22]
- BMNI_I0693: molybdopterin converting factor, subunit 1 [K03636]
- BMNI_I0004: molybdopterin biosynthesis protein MoeB [K21029; EC 2.7.7.80]
- BMNI_I1112: molybdenum cofactor biosynthesis protein C [K03637; EC 4.6.1.17]
- BMNI_II0463: molybdenum cofactor biosynthesis protein [K03831; EC 2.7.7.75]
- BMNI_I0212: thiamine biosynthesis protein ThiS [K03154]
